One subsystem of EMBL GEMs Corynebacterium mastitidis DSM 44356, a genome-scale metabolic model of Corynebacterium mastitidis DSM 44356: 46 reactions and 31 genes.
The model file names no subsystems; reactions are grouped by the subsystem or pathway that their identifiers have in BiGG, VMH, KEGG or MetaCyc, so a group may be only a fragment of its pathway.

1. N-acetylmuramate 6-phosphate hydrolase, EC 4.2.1.126
   N-acetylmuramate 6-phosphate + H2O → N-Acetyl-D-glucosamine 6-phosphate + D-Lactate  (cytosol)

2. N-acetylglucosamine-6-phosphate deacetylase, EC 3.5.1.25
   N-Acetyl-D-glucosamine 6-phosphate + H2O → Acetate + D-Glucosamine 6-phosphate  (cytosol)
   Genes: B140_RS0103545 [WP_018117979_1]

3. Glucosamine-6-phosphate deaminase, EC 3.5.99.6
   D-Glucosamine 6-phosphate + H2O → D-Fructose 6-phosphate + Ammonium  (cytosol)
   Genes: nagB [WP_018117980_1]

4. D-fructose 6-phosphate phosphatase
   D-Fructose 6-phosphate + H2O → D-Fructose + Phosphate  (cytosol)
   Genes: B140_RS0109270 [WP_018119083_1]

5. Hexokinase (D-fructose:ATP), EC 2.7.1.4
   ATP + D-Fructose → ADP + D-Fructose 6-phosphate + H+  (cytosol)
   Genes: B140_RS0105490 [WP_018118348_1]

6. Mannose-6-phosphate isomerase, EC 5.3.1.8
   D-Mannose 6-phosphate ⇌ D-Fructose 6-phosphate  (cytosol)
   Genes: manA [WP_018118492_1]

7. Cytidine hydrolase, EC 3.2.2.8
   Cytidine + H2O → Cytosine + D-Ribose  (cytosol)
   Genes: B140_RS0100370 [WP_018117362_1] or uriH [WP_018117649_1]

8. Ribokinase, EC 2.7.1.15
   ATP + D-Ribose → ADP + H+ + Alpha-D-Ribose 5-phosphate  (cytosol)
   Genes: B140_RS0101835 [WP_018117646_1]

9. Ribose 5-phosphate phosphatase
   H2O + Alpha-D-Ribose 5-phosphate → Phosphate + D-Ribose  (cytosol)
   Genes: B140_RS0109270 [WP_018119083_1]

10. Beta-fructofuranosidase, EC 3.2.1.26
   H2O + Sucrose 6-phosphate → D-Fructose + D-Glucose 6-phosphate  (cytosol)
   Genes: B140_RS12060 [WP_018118349_1]

11. Phosphoglucomutase, EC 5.4.2.5
   D-Glucose 1-phosphate ⇌ D-Glucose 6-phosphate  (cytosol)
   Genes: B140_RS0108330 [WP_040426311_1]

12. Alpha,alpha-trehalose-phosphate synthase (UDP-forming), EC 2.4.1.15
   D-Glucose 6-phosphate + UDPglucose → H+ + Alpha,alpha'-Trehalose 6-phosphate + UDP  (cytosol)
   Genes: B140_RS0103610 [WP_018117991_1]

13. Trehalose-6-phosphate hydrolase, EC 3.2.1.93
   H2O + Alpha,alpha'-Trehalose 6-phosphate → D-Glucose 6-phosphate + D-Glucose  (cytosol)
   Genes: B140_RS0105800 [WP_018118410_1]

14. Trehalose-phosphatase, EC 3.1.3.12
   H2O + Alpha,alpha'-Trehalose 6-phosphate → Phosphate + Trehalose  (cytosol)
   Genes: otsB [WP_018117989_1]

15. Maltose trehalose isomerase, EC 5.4.99.16
   Trehalose ⇌ Maltose  (cytosol)

16. Fructose-1-phosphate kinase, EC 2.7.1.56
   ATP + D-Fructose 1-phosphate → ADP + D-Fructose 1,6-bisphosphate + H+  (cytosol)
   Genes: B140_RS0100215 [WP_018117331_1]

17. Galactokinase, EC 2.7.1.6
   ATP + D-Galactose ⇌ ADP + Alpha-D-Galactose 1-phosphate + H+  (cytosol)
   Genes: WP_018117586.1 or galK [WP_018118562_1]

18. Glycolate oxidase
   Glycolate + Ubiquinone-8 → Glyoxylate + Ubiquinol-8  (cytosol)
   Genes: B140_RS0101890 [WP_018117656_1]

19. Glycolate oxidase
   Glycolate + Menaquinone 8 → Glyoxylate + Menaquinol 8  (cytosol)
   Genes: B140_RS0101890 [WP_018117656_1]

20. Glycolate oxidase
   2-Demethylmenaquinone 8 + Glycolate → 2-Demethylmenaquinol 8 + Glyoxylate  (cytosol)
   Genes: B140_RS0101890 [WP_018117656_1]

21. Glucuronate isomerase (D-glucuronate), EC 5.3.1.12
   D-Glucuronate ⇌ D-Fructuronate  (cytosol)

22. Mannonate oxidoreductase, EC 1.1.1.57
   D-Mannonate + NAD+ ⇌ D-Fructuronate + H+ + NADH  (cytosol)
   Genes: B140_RS0101110 [WP_018117506_1]

23. Maltodextrin glucosidase (maltoheptaose), EC 3.2.1.20
   H2O + Maltoheptaose → D-Glucose + Maltohexaose  (cytosol)
   Genes: B140_RS0105800 [WP_018118410_1]

24. Maltodextrin glucosidase (maltohexaose), EC 3.2.1.20
   H2O + Maltohexaose → D-Glucose + Maltopentaose  (cytosol)
   Genes: B140_RS0105800 [WP_018118410_1]

25. Maltodextrin glucosidase (maltopentaose), EC 3.2.1.74
   H2O + Maltopentaose → D-Glucose + Maltotetraose  (cytosol)
   Genes: B140_RS0105800 [WP_018118410_1]

26. Maltodextrin glucosidase (maltotetraose)
   H2O + Maltotetraose → D-Glucose + Maltotriose  (cytosol)
   Genes: B140_RS0105800 [WP_018118410_1]

27. Maltodextrin glucosidase (maltotriose), EC 3.2.1.20
   H2O + Maltotriose → D-Glucose + Maltose  (cytosol)
   Genes: B140_RS0105800 [WP_018118410_1]

28. D-mannonate hydrolyase, EC 4.2.1.8
   D-Mannonate → 2-Dehydro-3-deoxy-D-gluconate + H2O  (cytosol)

29. Phenylacetate-CoA ligase, EC 6.2.1.30
   ATP + CoA + Phenylacetic acid → AMP + Phenylacetyl-CoA + Diphosphate  (cytosol)
   Genes: B140_RS0109090 [WP_018119047_1] or B140_RS0109110 [WP_018119051_1]

30. Phosphomannomutase, EC 5.4.2.8
   D-Mannose 1-phosphate ⇌ D-Mannose 6-phosphate  (cytosol)
   Genes: glmM [WP_026166037_1] or B140_RS0106200 [WP_026166064_1] or B140_RS0100735 [WP_051069205_1]

31. Mannose 6-phosphate phosphatase
   H2O + D-Mannose 6-phosphate → D-Mannose + Phosphate  (cytosol)
   Genes: B140_RS0108695 [WP_018118975_1] or B140_RS0109270 [WP_018119083_1]

32. Hexokinase (D-mannose:ATP), EC 2.7.1.7
   ATP + D-Mannose → ADP + H+ + D-Mannose 6-phosphate  (cytosol)

33. Phosphopentomutase 2 (deoxyribose), EC 5.4.2.7
   2-Deoxy-D-ribose 1-phosphate ⇌ 2-Deoxy-D-ribose 5-phosphate  (cytosol)

34. Deoxyribose-phosphate aldolase, EC 4.1.2.4
   2-Deoxy-D-ribose 5-phosphate → Acetaldehyde + Glyceraldehyde 3-phosphate  (cytosol)
   Genes: deoC [WP_018117434_1]

35. Sucrose hydrolyzing enzyme, EC 3.2.1.48
   H2O + Sucrose → D-Fructose + D-Glucose  (cytosol)
   Genes: B140_RS12060 [WP_018118349_1] or B140_RS0105800 [WP_018118410_1]

36. UDPglucose 4-epimerase, EC 5.1.3.2
   UDPglucose ⇌ UDPgalactose  (cytosol)
   Genes: galE [WP_018117318_1] or B140_RS0109815 [WP_018119186_1]

37. Uridine hydrolase, EC 3.2.2.3
   H2O + Uridine → D-Ribose + Uracil  (cytosol)
   Genes: B140_RS0100370 [WP_018117362_1] or uriH [WP_018117649_1]

38. 3-methyl-2-oxopentanoate dehydrogenase (ferredoxin)
   (S)-3-Methyl-2-oxopentanoate + CoA + Ferredoxin (oxidized form 4:2) ⇌ CO2 + H+ + 2-Methylbutanoyl-CoA + Ferredoxin (reduced form 4:2)  (cytosol)

39. Acetate-CoA ligase (ADP-forming), EC 6.2.1.13
   ATP + CoA + Propionate (n-C3:0) → ADP + Phosphate + Propanoyl-CoA  (cytosol)

40. 2-methylcitrate synthase, EC 2.3.3.5
   H2O + Oxaloacetate + Propanoyl-CoA → 2-Methylcitrate + CoA + H+  (cytosol)

41. 2-methylcitrate dehydratase, EC 4.2.1.79
   2-Methylcitrate → Cis-2-Methylaconitate + H2O  (cytosol)
   Genes: prpD [WP_018118461_1]

42. 2-methylisocitrate dehydratase, EC 4.2.1.99
   Cis-2-Methylaconitate + H2O ⇌ Methylisocitrate  (cytosol)

43. Methylisocitrate lyase, EC 4.1.3.30
   Methylisocitrate ⇌ Pyruvate + Succinate  (cytosol)
   Genes: prpB [WP_018118462_1]

44. Propanoyl-CoA: succinate CoA-transferase, EC 2.8.3.1
   Propanoyl-CoA + Succinate → Propionate (n-C3:0) + Succinyl-CoA  (cytosol)
   Genes: B140_RS0103970 [WP_018118061_1]

45. Glycerol-3-phosphatase, EC 3.1.3.21
   Glycerol 3-phosphate + H2O → Glycerol + Phosphate  (cytosol)
   Genes: B140_RS0109270 [WP_018119083_1]

46. Glycerol kinase, EC 2.7.1.30
   ATP + Glycerol → ADP + Glycerol 3-phosphate + H+  (cytosol)
   Genes: glpK [WP_018117792_1]

Genes: B140_RS0103545, B140_RS0100370, uriH, deoC, B140_RS0109270, B140_RS12060, B140_RS0100215, nagB, WP_018117586.1, galK, B140_RS0101890, glpK, B140_RS0105490, manA, B140_RS0101110, prpD, prpB, B140_RS0105800, B140_RS0108695, B140_RS0109090, B140_RS0109110, B140_RS0108330, glmM, B140_RS0106200, B140_RS0100735, B140_RS0103970, B140_RS0101835, otsB, B140_RS0103610, galE, B140_RS0109815

Subsystem: Alternate Carbon Metabolism